Pathway: Degradation of aromatic compounds - Peptostreptococcus equinus
KEGG pathway peb01220
Organism: Peptostreptococcus equinus (Prokaryotes > Bacteria > Clostridia > Peptostreptococcus)
Projected from a reference pathway through KEGG orthologs, so not all of it need apply to this organism.
Class: Pathway map

## Reactions
- Acetaldehyde => Acetyl-CoA. Acetaldehyde + CoA + NAD+ <=> Acetyl-CoA + NADH + H+ (R00228, EC 1.2.1.10). Catalysed by acetaldehyde dehydrogenase / alcohol dehydrogenase: adhE (O0R46_02845).
- 1-Hydroxymethylnaphthalene => 1-Naphthaldehyde. 1-Hydroxymethylnaphthalene + NAD+ <=> 1-Naphthaldehyde + NADH + H+ (R06917, EC 1.1.1.1). Catalysed by acetaldehyde dehydrogenase / alcohol dehydrogenase: adhE.
- (2-Naphthyl)methanol => 2-Naphthaldehyde. (2-Naphthyl)methanol + NAD+ <=> 2-Naphthaldehyde + NADH + H+ (R06927, EC 1.1.1.1). Catalysed by acetaldehyde dehydrogenase / alcohol dehydrogenase: adhE.
